Benzoate degradation in Escherichia coli 95 0083
Subsystem of AGORA2 Escherichia coli 95 0083, a genome-scale metabolic model of Escherichia coli 95 0083, version 2.01. It holds 3 reactions and 2 genes.

reaction | equation | compartment | EC | gene rule | PMID
3OXCOAT: 3-oxoadipyl-CoA thiolase | CoA + 3-Oxoadipyl-CoA → Acetyl-CoA + Succinyl-CoA | cytosol | 2.3.1.174 | - | -
BZDIOLDH: 1,2-dihydrodihydroxybenzoate dehydrogenase | cis-1,2-dihydroxycyclohexa-3,5-diene-1-carboxylate + NAD+ → Catechol + CO2 + H+ + NADH | cytosol | 1.3.1.25 | WP_000347633.1 | -
BZLFCL: benzoylformate carboxy-lyase | Benzoylformate + H+ ⇌ Benzaldehyde + CO2 | cytosol | - | EC950083_RS13630 | -

Genes: WP_000347633.1, EC950083_RS13630